Galactose metabolism in Helicobacter pylori Lithuania75
Subsystem of AGORA2 Helicobacter pylori Lithuania75, a genome-scale metabolic model of Helicobacter pylori Lithuania75, version 2.01. It holds 4 reactions and 8 genes.
Reactions are grouped by the subsystem they have in other AGORA2 strains.

1. 2-dehydro-3-deoxy-6-phosphogalactonate aldolase (DDPGALA), EC 4.1.2.21
   2-Dehydro-3-deoxy-D-galactonate 6-phosphate <=> Glyceraldehyde 3-phosphate + Pyruvate  (cytoplasm)
   Genes: HPLT_RS03960 or WP_000850925.1 or HPLT_RS07280

2. UTP-Glucose-1-Phosphate Uridylyltransferase (GALU), EC 2.7.7.9
   D-Glucose 1-phosphate + H+ + UTP <=> Diphosphate + UDPglucose  (cytoplasm)
   Genes: HPLT_RS03135 or WP_000591463.1

3. UDPglucose 4-Epimerase (UDPG4E), EC 5.1.3.2
   UDPglucose <=> UDP-D-galactose(2-)  (cytoplasm)
   Genes: WP_001186067.1 or HPLT_RS05230

4. 1,4-Lactone hydroxyacylhydrolase (LHAH)
   1,4-Lactone + H2O <=> 4-Hydroxyacid + H+  (cytoplasm)
   Genes: WP_000173973.1